One subsystem of 53443.0 (lanl/friendlyNets), a genome-scale metabolic model of Blautia hydrogenotrophica: 4 reactions and 8 genes.
The model file names no subsystems; reactions are grouped by the subsystem or pathway that their identifiers have in BiGG, VMH, KEGG or MetaCyc, so a group may be only a fragment of its pathway.

- Butyryl-CoA + Acetate ⇌ Butyrate + Acetyl-CoA in the cytosol. Butanoyl-CoA:acetate CoA-transferase (EC 2.8.3.8), encoded by WP_005951292.1 or WP_005951290.1.
- Butanal + NADH + H+ ⇌ n-Butanol + NAD in the cytosol. rxn02527 (EC 1.1.1.-), encoded by WP_005945925.1 or WP_148391242.1.
- Phosphate + Butyryl-CoA ⇌ Butanoylphosphate + CoA in the cytosol. butanoyl-CoA:phosphate butanoyltransferase (EC 2.3.1.19), encoded by WP_005945845.1 or WP_005946945.1 or WP_005945623.1.
- BDOH + NAD ⇌ (-)-acetoin + NADH + H+ in the cytosol. (R,R)-Butane-2,3-diol:NAD+ oxidoreductase (EC 1.1.1.4), encoded by WP_005950148.1.

Genes: WP_005951292.1, WP_005951290.1, WP_005945925.1, WP_148391242.1, WP_005945845.1, WP_005946945.1, WP_005945623.1, WP_005950148.1

Subsystem: Butanoate metabolism